One subsystem of ecModel (SysBioChalmers/EnzymeConstrained_humanModels), a genome-scale metabolic model of Homo sapiens: 1426 reactions and 104 genes (part 7 of 7).

- 4.1459e-07 prot_P07203 [extracellular] + pmet_HMR_1043_REV [cytosol] → 12(S)-HPETE [cytosol]. (reversible) (No9), encoded by GPX1.
- 0.00020745 prot_P07099 [extracellular] + pmet_HMR_1055_REV [cytosol] → H2O [cytosol] + hepoxilin A3 [cytosol]. (reversible) (No2), encoded by EPHX1.
- 0.00020745 prot_P07099 [extracellular] + pmet_HMR_1055 [cytosol] → trioxilin A3 [cytosol]. (No2), encoded by EPHX1.
- 2.8935e-08 prot_Q9H4Y5 [extracellular] + pmet_HMR_1050_REV [cytosol] → GSH [cytosol] + hepoxilin A3 [cytosol]. (reversible) (No2), encoded by GSTO2.
- 2.8935e-08 prot_P09211 [extracellular] + pmet_HMR_1050_REV [cytosol] → GSH [cytosol] + hepoxilin A3 [cytosol]. (reversible) (No3), encoded by GSTP1.
- 2.8935e-08 prot_Q99735 [extracellular] + pmet_HMR_1050_REV [cytosol] → GSH [cytosol] + hepoxilin A3 [cytosol]. (reversible) (No4), encoded by MGST2.
- 2.8935e-08 prot_O43708 [extracellular] + pmet_HMR_1050_REV [cytosol] → GSH [cytosol] + hepoxilin A3 [cytosol]. (reversible) (No5), encoded by GSTZ1.
- 2.8935e-08 prot_P0CG30 [extracellular] + pmet_HMR_1050_REV [cytosol] → GSH [cytosol] + hepoxilin A3 [cytosol]. (reversible) (No6), encoded by GSTT2B.
- 2.8935e-08 prot_P09488 [extracellular] + pmet_HMR_1050_REV [cytosol] → GSH [cytosol] + hepoxilin A3 [cytosol]. (reversible) (No7), encoded by GSTM1.
- 2.8935e-08 prot_P46439 [extracellular] + pmet_HMR_1050_REV [cytosol] → GSH [cytosol] + hepoxilin A3 [cytosol]. (reversible) (No8), encoded by GSTM5.
- 2.8935e-08 prot_P21266 [extracellular] + pmet_HMR_1050_REV [cytosol] → GSH [cytosol] + hepoxilin A3 [cytosol]. (reversible) (No9), encoded by GSTM3.
- 2.8935e-08 prot_O14880 [extracellular] + pmet_HMR_1050_REV [cytosol] → GSH [cytosol] + hepoxilin A3 [cytosol]. (reversible) (No10), encoded by MGST3.
- 3.7037e-06 prot_O14684 [extracellular] + pmet_HMR_1050_REV [cytosol] → GSH [cytosol] + hepoxilin A3 [cytosol]. (reversible) (No11), encoded by PTGES.
- 2.8935e-08 prot_P78417 [extracellular] + pmet_HMR_1050_REV [cytosol] → GSH [cytosol] + hepoxilin A3 [cytosol]. (reversible) (No12), encoded by GSTO1.
- 2.8935e-08 prot_O60760 [extracellular] + pmet_HMR_1050_REV [cytosol] → GSH [cytosol] + hepoxilin A3 [cytosol]. (reversible) (No13), encoded by HPGDS.
- 2.8935e-08 prot_Q03013 [extracellular] + pmet_HMR_1050_REV [cytosol] → GSH [cytosol] + hepoxilin A3 [cytosol]. (reversible) (No14), encoded by GSTM4.
- 2.8935e-08 prot_O15217 [extracellular] + pmet_HMR_1050_REV [cytosol] → GSH [cytosol] + hepoxilin A3 [cytosol]. (reversible) (No15), encoded by GSTA4.
- 2.8935e-08 prot_Q16772 [extracellular] + pmet_HMR_1050_REV [cytosol] → GSH [cytosol] + hepoxilin A3 [cytosol]. (reversible) (No16), encoded by GSTA3.
- 2.8935e-08 prot_Q7RTV2 [extracellular] + pmet_HMR_1050_REV [cytosol] → GSH [cytosol] + hepoxilin A3 [cytosol]. (reversible) (No17), encoded by GSTA5.
- 2.8935e-08 prot_Q9Y2Q3 [extracellular] + pmet_HMR_1050_REV [cytosol] → GSH [cytosol] + hepoxilin A3 [cytosol]. (reversible) (No18), encoded by GSTK1.
- 2.8935e-08 prot_P28161 [extracellular] + pmet_HMR_1050_REV [cytosol] → GSH [cytosol] + hepoxilin A3 [cytosol]. (reversible) (No19), encoded by GSTM2.
- 2.8935e-08 prot_P08263 [extracellular] + pmet_HMR_1050_REV [cytosol] → GSH [cytosol] + hepoxilin A3 [cytosol]. (reversible) (No20), encoded by GSTA1.
- 2.8935e-08 prot_P09210 [extracellular] + pmet_HMR_1050_REV [cytosol] → GSH [cytosol] + hepoxilin A3 [cytosol]. (reversible) (No21), encoded by GSTA2.
- 2.0276e-07 prot_Q9H4Y5 [extracellular] + pmet_HMR_1050 [cytosol] → hepoxilin A3-c [cytosol]. (No2), encoded by GSTO2.
- 2.0276e-07 prot_P09211 [extracellular] + pmet_HMR_1050 [cytosol] → hepoxilin A3-c [cytosol]. (No3), encoded by GSTP1.
- 2.0276e-07 prot_Q99735 [extracellular] + pmet_HMR_1050 [cytosol] → hepoxilin A3-c [cytosol]. (No4), encoded by MGST2.
- 2.0276e-07 prot_O43708 [extracellular] + pmet_HMR_1050 [cytosol] → hepoxilin A3-c [cytosol]. (No5), encoded by GSTZ1.
- 2.0276e-07 prot_P0CG30 [extracellular] + pmet_HMR_1050 [cytosol] → hepoxilin A3-c [cytosol]. (No6), encoded by GSTT2B.
- 2.0276e-07 prot_P09488 [extracellular] + pmet_HMR_1050 [cytosol] → hepoxilin A3-c [cytosol]. (No7), encoded by GSTM1.
- 2.0276e-07 prot_P46439 [extracellular] + pmet_HMR_1050 [cytosol] → hepoxilin A3-c [cytosol]. (No8), encoded by GSTM5.
- 2.0276e-07 prot_P21266 [extracellular] + pmet_HMR_1050 [cytosol] → hepoxilin A3-c [cytosol]. (No9), encoded by GSTM3.
- 2.0276e-07 prot_O14880 [extracellular] + pmet_HMR_1050 [cytosol] → hepoxilin A3-c [cytosol]. (No10), encoded by MGST3.
- 3.7037e-06 prot_O14684 [extracellular] + pmet_HMR_1050 [cytosol] → hepoxilin A3-c [cytosol]. (No11), encoded by PTGES.
- 2.0276e-07 prot_P78417 [extracellular] + pmet_HMR_1050 [cytosol] → hepoxilin A3-c [cytosol]. (No12), encoded by GSTO1.
- 2.0276e-07 prot_O60760 [extracellular] + pmet_HMR_1050 [cytosol] → hepoxilin A3-c [cytosol]. (No13), encoded by HPGDS.
- 2.0276e-07 prot_Q03013 [extracellular] + pmet_HMR_1050 [cytosol] → hepoxilin A3-c [cytosol]. (No14), encoded by GSTM4.
- 2.0276e-07 prot_O15217 [extracellular] + pmet_HMR_1050 [cytosol] → hepoxilin A3-c [cytosol]. (No15), encoded by GSTA4.
- 2.0276e-07 prot_Q16772 [extracellular] + pmet_HMR_1050 [cytosol] → hepoxilin A3-c [cytosol]. (No16), encoded by GSTA3.
- 2.0276e-07 prot_Q7RTV2 [extracellular] + pmet_HMR_1050 [cytosol] → hepoxilin A3-c [cytosol]. (No17), encoded by GSTA5.
- 2.0276e-07 prot_Q9Y2Q3 [extracellular] + pmet_HMR_1050 [cytosol] → hepoxilin A3-c [cytosol]. (No18), encoded by GSTK1.
- 2.0276e-07 prot_P28161 [extracellular] + pmet_HMR_1050 [cytosol] → hepoxilin A3-c [cytosol]. (No19), encoded by GSTM2.
- 2.0276e-07 prot_P08263 [extracellular] + pmet_HMR_1050 [cytosol] → hepoxilin A3-c [cytosol]. (No20), encoded by GSTA1.
- 2.0276e-07 prot_P09210 [extracellular] + pmet_HMR_1050 [cytosol] → hepoxilin A3-c [cytosol]. (No21), encoded by GSTA2.
- 1.3275e-08 prot_P30041 [extracellular] + pmet_HMR_1043 [cytosol] → hepoxilin A3 [cytosol]. (No2), encoded by PRDX6.
- 4.1459e-07 prot_Q8TED1 [extracellular] + pmet_HMR_1043 [cytosol] → hepoxilin A3 [cytosol]. (No3), encoded by GPX8.
- 3.0525e-06 prot_P36969 [extracellular] + pmet_HMR_1043 [cytosol] → hepoxilin A3 [cytosol]. (No4), encoded by GPX4.
- 4.1459e-07 prot_P18283 [extracellular] + pmet_HMR_1043 [cytosol] → hepoxilin A3 [cytosol]. (No5), encoded by GPX2.
- 4.1459e-07 prot_P59796 [extracellular] + pmet_HMR_1043 [cytosol] → hepoxilin A3 [cytosol]. (No6), encoded by GPX6.
- 4.1459e-07 prot_P22352 [extracellular] + pmet_HMR_1043 [cytosol] → hepoxilin A3 [cytosol]. (No7), encoded by GPX3.
- 4.1459e-07 prot_O75715 [extracellular] + pmet_HMR_1043 [cytosol] → hepoxilin A3 [cytosol]. (No8), encoded by GPX5.
- 4.1459e-07 prot_P07203 [extracellular] + pmet_HMR_1043 [cytosol] → hepoxilin A3 [cytosol]. (No9), encoded by GPX1.
- arachidonate + O2 + 6.0386e-06 prot_P18054 → 12(S)-HPETE in the extracellular. (No1), encoded by ALOX12.
- 12(S)-HPETE → pmet_HMR_1045 in the extracellular. (arm), encoded by GPX7 or PRDX6 or GPX8 or GPX4 or GPX2 or GPX6 or GPX3 or GPX5 or GPX1.
- 4.1459e-07 prot_Q96SL4 + pmet_HMR_1045 → hepoxilin A3 in the extracellular. (No1), encoded by GPX7.
- hepoxilin A3 → pmet_HMR_1045_REV in the extracellular. (reversible) (arm), encoded by GPX7 or PRDX6 or GPX8 or GPX4 or GPX2 or GPX6 or GPX3 or GPX5 or GPX1.
- 4.1459e-07 prot_Q96SL4 + pmet_HMR_1045_REV → 12(S)-HPETE in the extracellular. (reversible) (No1), encoded by GPX7.
- 1.3275e-08 prot_P30041 + pmet_HMR_1045_REV → 12(S)-HPETE in the extracellular. (reversible) (No2), encoded by PRDX6.
- 4.1459e-07 prot_Q8TED1 + pmet_HMR_1045_REV → 12(S)-HPETE in the extracellular. (reversible) (No3), encoded by GPX8.
- 3.0525e-06 prot_P36969 + pmet_HMR_1045_REV → 12(S)-HPETE in the extracellular. (reversible) (No4), encoded by GPX4.
- 4.1459e-07 prot_P18283 + pmet_HMR_1045_REV → 12(S)-HPETE in the extracellular. (reversible) (No5), encoded by GPX2.
- 4.1459e-07 prot_P59796 + pmet_HMR_1045_REV → 12(S)-HPETE in the extracellular. (reversible) (No6), encoded by GPX6.
- 4.1459e-07 prot_P22352 + pmet_HMR_1045_REV → 12(S)-HPETE in the extracellular. (reversible) (No7), encoded by GPX3.
- 4.1459e-07 prot_O75715 + pmet_HMR_1045_REV → 12(S)-HPETE in the extracellular. (reversible) (No8), encoded by GPX5.
- 4.1459e-07 prot_P07203 + pmet_HMR_1045_REV → 12(S)-HPETE in the extracellular. (reversible) (No9), encoded by GPX1.
- 1.3275e-08 prot_P30041 + pmet_HMR_1045 → hepoxilin A3 in the extracellular. (No2), encoded by PRDX6.
- 4.1459e-07 prot_Q8TED1 + pmet_HMR_1045 → hepoxilin A3 in the extracellular. (No3), encoded by GPX8.
- 3.0525e-06 prot_P36969 + pmet_HMR_1045 → hepoxilin A3 in the extracellular. (No4), encoded by GPX4.
- 4.1459e-07 prot_P18283 + pmet_HMR_1045 → hepoxilin A3 in the extracellular. (No5), encoded by GPX2.
- 4.1459e-07 prot_P59796 + pmet_HMR_1045 → hepoxilin A3 in the extracellular. (No6), encoded by GPX6.
- 4.1459e-07 prot_P22352 + pmet_HMR_1045 → hepoxilin A3 in the extracellular. (No7), encoded by GPX3.
- 4.1459e-07 prot_O75715 + pmet_HMR_1045 → hepoxilin A3 in the extracellular. (No8), encoded by GPX5.
- 4.1459e-07 prot_P07203 + pmet_HMR_1045 → hepoxilin A3 in the extracellular. (No9), encoded by GPX1.
- arachidonate [endoplasmic reticulum] + O2 [endoplasmic reticulum] + 6.0386e-06 prot_P18054 [extracellular] → 12(S)-HPETE [endoplasmic reticulum]. (No1), encoded by ALOX12.
- 12(S)-HPETE [endoplasmic reticulum] + 2 GSH [endoplasmic reticulum] + 6.0386e-06 prot_P18054 [extracellular] → 12(S)-HETE [endoplasmic reticulum] + GSSG [endoplasmic reticulum] + H2O [endoplasmic reticulum]. (No1), encoded by ALOX12.
- 12(S)-HETE + H+ + NADPH + O2 → pmet_HMR_1072 in the endoplasmic reticulum. (arm), encoded by CYP4F11 or CYP4F22 or CYP4F2 or CYP4F8 or CYP4F3.
- 0.0006065 prot_Q9HBI6 [extracellular] + pmet_HMR_1072 [endoplasmic reticulum] → 12,20-diHETE [endoplasmic reticulum] + H2O [endoplasmic reticulum] + NADP+ [endoplasmic reticulum]. (No1), encoded by CYP4F11.
- 0.00010808 prot_Q6NT55 [extracellular] + pmet_HMR_1072 [endoplasmic reticulum] → 12,20-diHETE [endoplasmic reticulum] + H2O [endoplasmic reticulum] + NADP+ [endoplasmic reticulum]. (No2), encoded by CYP4F22.
- 0.0006065 prot_P78329 [extracellular] + pmet_HMR_1072 [endoplasmic reticulum] → 12,20-diHETE [endoplasmic reticulum] + H2O [endoplasmic reticulum] + NADP+ [endoplasmic reticulum]. (No3), encoded by CYP4F2.
- 2.1786e-05 prot_P98187 [extracellular] + pmet_HMR_1072 [endoplasmic reticulum] → 12,20-diHETE [endoplasmic reticulum] + H2O [endoplasmic reticulum] + NADP+ [endoplasmic reticulum]. (No4), encoded by CYP4F8.
- 9.1075e-06 prot_Q08477 [extracellular] + pmet_HMR_1072 [endoplasmic reticulum] → 12,20-diHETE [endoplasmic reticulum] + H2O [endoplasmic reticulum] + NADP+ [endoplasmic reticulum]. (No5), encoded by CYP4F3.
- 12(S)-HETE [endoplasmic reticulum] + 2 H+ [endoplasmic reticulum] + O2 [endoplasmic reticulum] + 0.034722 prot_P09917 [extracellular] → H2O [endoplasmic reticulum] + leukotriene B4 [endoplasmic reticulum]. (No1), encoded by ALOX5.
- 12(S)-HPETE → pmet_HMR_1049 in the endoplasmic reticulum. (arm), encoded by GPX7 or PRDX6 or GPX8 or GPX4 or GPX2 or GPX6 or GPX3 or GPX5 or GPX1.
- 4.1459e-07 prot_Q96SL4 [extracellular] + pmet_HMR_1049 [endoplasmic reticulum] → hepoxilin A3 [endoplasmic reticulum]. (No1), encoded by GPX7.
- H2O + hepoxilin A3 → pmet_HMR_1057 in the endoplasmic reticulum. (arm), encoded by EPHX2 or EPHX1.
- 5.5556e-05 prot_P34913 [extracellular] + pmet_HMR_1057 [endoplasmic reticulum] → trioxilin A3 [endoplasmic reticulum]. (No1), encoded by EPHX2.
- trioxilin A3 → pmet_HMR_1057_REV in the endoplasmic reticulum. (reversible) (arm), encoded by EPHX2 or EPHX1.
- 5.5556e-05 prot_P34913 [extracellular] + pmet_HMR_1057_REV [endoplasmic reticulum] → H2O [endoplasmic reticulum] + hepoxilin A3 [endoplasmic reticulum]. (reversible) (No1), encoded by EPHX2.
- H+ + hepoxilin A3 + NADPH + O2 → pmet_HMR_1061 in the endoplasmic reticulum. (arm), encoded by CYP4F11 or CYP4F22 or CYP4F2 or CYP4F8 or CYP4F3.
- 0.0006065 prot_Q9HBI6 [extracellular] + pmet_HMR_1061 [endoplasmic reticulum] → 20-OH-hepoxilin A3 [endoplasmic reticulum] + H2O [endoplasmic reticulum] + NADP+ [endoplasmic reticulum]. (No1), encoded by CYP4F11.
- 0.00010808 prot_Q6NT55 [extracellular] + pmet_HMR_1061 [endoplasmic reticulum] → 20-OH-hepoxilin A3 [endoplasmic reticulum] + H2O [endoplasmic reticulum] + NADP+ [endoplasmic reticulum]. (No2), encoded by CYP4F22.
- 0.0006065 prot_P78329 [extracellular] + pmet_HMR_1061 [endoplasmic reticulum] → 20-OH-hepoxilin A3 [endoplasmic reticulum] + H2O [endoplasmic reticulum] + NADP+ [endoplasmic reticulum]. (No3), encoded by CYP4F2.
- 2.1786e-05 prot_P98187 [extracellular] + pmet_HMR_1061 [endoplasmic reticulum] → 20-OH-hepoxilin A3 [endoplasmic reticulum] + H2O [endoplasmic reticulum] + NADP+ [endoplasmic reticulum]. (No4), encoded by CYP4F8.
- 9.1075e-06 prot_Q08477 [extracellular] + pmet_HMR_1061 [endoplasmic reticulum] → 20-OH-hepoxilin A3 [endoplasmic reticulum] + H2O [endoplasmic reticulum] + NADP+ [endoplasmic reticulum]. (No5), encoded by CYP4F3.
- hepoxilin A3 → pmet_HMR_1049_REV in the endoplasmic reticulum. (reversible) (arm), encoded by GPX7 or PRDX6 or GPX8 or GPX4 or GPX2 or GPX6 or GPX3 or GPX5 or GPX1.
- 4.1459e-07 prot_Q96SL4 [extracellular] + pmet_HMR_1049_REV [endoplasmic reticulum] → 12(S)-HPETE [endoplasmic reticulum]. (reversible) (No1), encoded by GPX7.
- 1.3275e-08 prot_P30041 [extracellular] + pmet_HMR_1049_REV [endoplasmic reticulum] → 12(S)-HPETE [endoplasmic reticulum]. (reversible) (No2), encoded by PRDX6.
- 4.1459e-07 prot_Q8TED1 [extracellular] + pmet_HMR_1049_REV [endoplasmic reticulum] → 12(S)-HPETE [endoplasmic reticulum]. (reversible) (No3), encoded by GPX8.
- 3.0525e-06 prot_P36969 [extracellular] + pmet_HMR_1049_REV [endoplasmic reticulum] → 12(S)-HPETE [endoplasmic reticulum]. (reversible) (No4), encoded by GPX4.
- 4.1459e-07 prot_P18283 [extracellular] + pmet_HMR_1049_REV [endoplasmic reticulum] → 12(S)-HPETE [endoplasmic reticulum]. (reversible) (No5), encoded by GPX2.
- 4.1459e-07 prot_P59796 [extracellular] + pmet_HMR_1049_REV [endoplasmic reticulum] → 12(S)-HPETE [endoplasmic reticulum]. (reversible) (No6), encoded by GPX6.
- 4.1459e-07 prot_P22352 [extracellular] + pmet_HMR_1049_REV [endoplasmic reticulum] → 12(S)-HPETE [endoplasmic reticulum]. (reversible) (No7), encoded by GPX3.
- 4.1459e-07 prot_O75715 [extracellular] + pmet_HMR_1049_REV [endoplasmic reticulum] → 12(S)-HPETE [endoplasmic reticulum]. (reversible) (No8), encoded by GPX5.
- 4.1459e-07 prot_P07203 [extracellular] + pmet_HMR_1049_REV [endoplasmic reticulum] → 12(S)-HPETE [endoplasmic reticulum]. (reversible) (No9), encoded by GPX1.
- 0.00020745 prot_P07099 [extracellular] + pmet_HMR_1057_REV [endoplasmic reticulum] → H2O [endoplasmic reticulum] + hepoxilin A3 [endoplasmic reticulum]. (reversible) (No2), encoded by EPHX1.
- 0.00020745 prot_P07099 [extracellular] + pmet_HMR_1057 [endoplasmic reticulum] → trioxilin A3 [endoplasmic reticulum]. (No2), encoded by EPHX1.
- 1.3275e-08 prot_P30041 [extracellular] + pmet_HMR_1049 [endoplasmic reticulum] → hepoxilin A3 [endoplasmic reticulum]. (No2), encoded by PRDX6.
- 4.1459e-07 prot_Q8TED1 [extracellular] + pmet_HMR_1049 [endoplasmic reticulum] → hepoxilin A3 [endoplasmic reticulum]. (No3), encoded by GPX8.
- 3.0525e-06 prot_P36969 [extracellular] + pmet_HMR_1049 [endoplasmic reticulum] → hepoxilin A3 [endoplasmic reticulum]. (No4), encoded by GPX4.
- 4.1459e-07 prot_P18283 [extracellular] + pmet_HMR_1049 [endoplasmic reticulum] → hepoxilin A3 [endoplasmic reticulum]. (No5), encoded by GPX2.
- 4.1459e-07 prot_P59796 [extracellular] + pmet_HMR_1049 [endoplasmic reticulum] → hepoxilin A3 [endoplasmic reticulum]. (No6), encoded by GPX6.
- 4.1459e-07 prot_P22352 [extracellular] + pmet_HMR_1049 [endoplasmic reticulum] → hepoxilin A3 [endoplasmic reticulum]. (No7), encoded by GPX3.
- 4.1459e-07 prot_O75715 [extracellular] + pmet_HMR_1049 [endoplasmic reticulum] → hepoxilin A3 [endoplasmic reticulum]. (No8), encoded by GPX5.
- 4.1459e-07 prot_P07203 [extracellular] + pmet_HMR_1049 [endoplasmic reticulum] → hepoxilin A3 [endoplasmic reticulum]. (No9), encoded by GPX1.
- arachidonate [cytosol] + O2 [cytosol] + 6.0386e-06 prot_P18054 [extracellular] → 8(S)-HPETE [cytosol]. (No1), encoded by ALOX12.
- arachidonate [cytosol] + O2 [cytosol] + 6.0386e-06 prot_P18054 [extracellular] → (11R)-HPETE [cytosol]. (No1), encoded by ALOX12.
- arachidonyl-CoA + H2O → pmet_HMR_3015 in the peroxisome. (arm), encoded by ACOT7 or ACOT2 or PPT1 or BAAT or ACOT4 or ACOT1 or ACOT6 or PPT2 or EGFL8.
- 8.4175e-07 prot_O00154 [extracellular] + pmet_HMR_3015 [peroxisome] → arachidonate [peroxisome] + CoA [peroxisome] + H+ [peroxisome]. (No1), encoded by ACOT7.
- arachidonate + O2 → pmet_HMR_0987 in the peroxisome. (arm), encoded by ALOX15 or ALOX15B.
- 6.0386e-06 prot_P16050 [extracellular] + pmet_HMR_0987 [peroxisome] → 15(S)-HPETE [peroxisome]. (No1), encoded by ALOX15.
- 15(S)-HPETE [peroxisome] + O2 [peroxisome] + 0.034722 prot_P09917 [extracellular] → 5,6-epoxytetraene [peroxisome] + H2O2 [peroxisome]. (No1), encoded by ALOX5.
- 5,6-epoxytetraene + H2O → pmet_HMR_1023 in the peroxisome. (arm), encoded by EPHX2 or EPHX1.
- 5.5556e-05 prot_P34913 [extracellular] + pmet_HMR_1023 [peroxisome] → lipoxin B4 [peroxisome]. (No1), encoded by EPHX2.
- lipoxin B4 → pmet_HMR_1023_REV in the peroxisome. (reversible) (arm), encoded by EPHX2 or EPHX1.
- 5.5556e-05 prot_P34913 [extracellular] + pmet_HMR_1023_REV [peroxisome] → 5,6-epoxytetraene [peroxisome] + H2O [peroxisome]. (reversible) (No1), encoded by EPHX2.
- 5,6-epoxytetraene + H2O → pmet_HMR_1028 in the peroxisome. (arm), encoded by EPHX2 or EPHX1.
- 5.5556e-05 prot_P34913 [extracellular] + pmet_HMR_1028 [peroxisome] → lipoxin A4 [peroxisome]. (No1), encoded by EPHX2.
- lipoxin A4 → pmet_HMR_1028_REV in the peroxisome. (reversible) (arm), encoded by EPHX2 or EPHX1.
- 5.5556e-05 prot_P34913 [extracellular] + pmet_HMR_1028_REV [peroxisome] → 5,6-epoxytetraene [peroxisome] + H2O [peroxisome]. (reversible) (No1), encoded by EPHX2.
- 0.00020745 prot_P07099 [extracellular] + pmet_HMR_1028_REV [peroxisome] → 5,6-epoxytetraene [peroxisome] + H2O [peroxisome]. (reversible) (No2), encoded by EPHX1.
- 0.00020745 prot_P07099 [extracellular] + pmet_HMR_1028 [peroxisome] → lipoxin A4 [peroxisome]. (No2), encoded by EPHX1.
- 0.00020745 prot_P07099 [extracellular] + pmet_HMR_1023_REV [peroxisome] → 5,6-epoxytetraene [peroxisome] + H2O [peroxisome]. (reversible) (No2), encoded by EPHX1.
- 0.00020745 prot_P07099 [extracellular] + pmet_HMR_1023 [peroxisome] → lipoxin B4 [peroxisome]. (No2), encoded by EPHX1.
- 6.0386e-06 prot_O15296 [extracellular] + pmet_HMR_0987 [peroxisome] → 15(S)-HPETE [peroxisome]. (No2), encoded by ALOX15B.
- arachidonate + H+ + NADPH + O2 → pmet_HMR_0996 in the peroxisome. (arm), encoded by PTGS2 or PTGS1.
- 5.2659e-08 prot_P35354 [extracellular] + pmet_HMR_0996 [peroxisome] → 15(R)-HETE [peroxisome] + H2O [peroxisome] + NADP+ [peroxisome]. (No1), encoded by PTGS2.
- 15(R)-HETE [peroxisome] + O2 [peroxisome] + 0.034722 prot_P09917 [extracellular] → (5S,6S)-epoxy-(15R)-hydroxy-ETE [peroxisome] + H2O [peroxisome]. (No1), encoded by ALOX5.
- (5S,6S)-epoxy-(15R)-hydroxy-ETE + H2O → pmet_HMR_1003 in the peroxisome. (arm), encoded by EPHX2 or EPHX1.
- 5.5556e-05 prot_P34913 [extracellular] + pmet_HMR_1003 [peroxisome] → 15-epi-lipoxin A4 [peroxisome]. (No1), encoded by EPHX2.
- 15-epi-lipoxin A4 → pmet_HMR_1003_REV in the peroxisome. (reversible) (arm), encoded by EPHX2 or EPHX1.
- 5.5556e-05 prot_P34913 [extracellular] + pmet_HMR_1003_REV [peroxisome] → (5S,6S)-epoxy-(15R)-hydroxy-ETE [peroxisome] + H2O [peroxisome]. (reversible) (No1), encoded by EPHX2.
- (5S,6S)-epoxy-(15R)-hydroxy-ETE + H2O → pmet_HMR_1007 in the peroxisome. (arm), encoded by EPHX2 or EPHX1.
- 5.5556e-05 prot_P34913 [extracellular] + pmet_HMR_1007 [peroxisome] → 15-epi-lipoxin B4 [peroxisome]. (No1), encoded by EPHX2.
- 15-epi-lipoxin B4 → pmet_HMR_1007_REV in the peroxisome. (reversible) (arm), encoded by EPHX2 or EPHX1.
- 5.5556e-05 prot_P34913 [extracellular] + pmet_HMR_1007_REV [peroxisome] → (5S,6S)-epoxy-(15R)-hydroxy-ETE [peroxisome] + H2O [peroxisome]. (reversible) (No1), encoded by EPHX2.
- 0.00020745 prot_P07099 [extracellular] + pmet_HMR_1007_REV [peroxisome] → (5S,6S)-epoxy-(15R)-hydroxy-ETE [peroxisome] + H2O [peroxisome]. (reversible) (No2), encoded by EPHX1.
- 0.00020745 prot_P07099 [extracellular] + pmet_HMR_1007 [peroxisome] → 15-epi-lipoxin B4 [peroxisome]. (No2), encoded by EPHX1.
- 0.00020745 prot_P07099 [extracellular] + pmet_HMR_1003_REV [peroxisome] → (5S,6S)-epoxy-(15R)-hydroxy-ETE [peroxisome] + H2O [peroxisome]. (reversible) (No2), encoded by EPHX1.
- 0.00020745 prot_P07099 [extracellular] + pmet_HMR_1003 [peroxisome] → 15-epi-lipoxin A4 [peroxisome]. (No2), encoded by EPHX1.
- 5.2659e-08 prot_P23219 [extracellular] + pmet_HMR_0996 [peroxisome] → 15(R)-HETE [peroxisome] + H2O [peroxisome] + NADP+ [peroxisome]. (No2), encoded by PTGS1.
- arachidonate [peroxisome] + O2 [peroxisome] + 6.0386e-06 prot_P18054 [extracellular] → 12(S)-HPETE [peroxisome]. (No1), encoded by ALOX12.
- 12(S)-HPETE → pmet_HMR_1048 in the peroxisome. (arm), encoded by GPX7 or PRDX6 or GPX8 or GPX4 or GPX2 or GPX6 or GPX3 or GPX5 or GPX1.
- 4.1459e-07 prot_Q96SL4 [extracellular] + pmet_HMR_1048 [peroxisome] → hepoxilin A3 [peroxisome]. (No1), encoded by GPX7.
- GSH + hepoxilin A3 → pmet_HMR_1054 in the peroxisome. (arm), encoded by MGST1 or GSTO2 or GSTP1 or MGST2 or GSTT2 or GSTZ1 or GSTT2B or GSTM1 or GSTM5 or GSTM3 or MGST3 or PTGES or GSTO1 or HPGDS or GSTM4 or GSTA4 or GSTA3 or GSTA5 or GSTK1 or GSTM2 or GSTA1 or GSTA2.
- 2.0276e-07 prot_P10620 [extracellular] + pmet_HMR_1054 [peroxisome] → hepoxilin A3-c [peroxisome]. (No1), encoded by MGST1.
- hepoxilin A3-c → pmet_HMR_1054_REV in the peroxisome. (reversible) (arm), encoded by MGST1 or GSTO2 or GSTP1 or MGST2 or GSTT2 or GSTZ1 or GSTT2B or GSTM1 or GSTM5 or GSTM3 or MGST3 or PTGES or GSTO1 or HPGDS or GSTM4 or GSTA4 or GSTA3 or GSTA5 or GSTK1 or GSTM2 or GSTA1 or GSTA2.
- 2.8935e-08 prot_P10620 [extracellular] + pmet_HMR_1054_REV [peroxisome] → GSH [peroxisome] + hepoxilin A3 [peroxisome]. (reversible) (No1), encoded by MGST1.
- H2O + hepoxilin A3 → pmet_HMR_1058 in the peroxisome. (arm), encoded by EPHX2 or EPHX1.
- 5.5556e-05 prot_P34913 [extracellular] + pmet_HMR_1058 [peroxisome] → trioxilin A3 [peroxisome]. (No1), encoded by EPHX2.
- trioxilin A3 → pmet_HMR_1058_REV in the peroxisome. (reversible) (arm), encoded by EPHX2 or EPHX1.
- 5.5556e-05 prot_P34913 [extracellular] + pmet_HMR_1058_REV [peroxisome] → H2O [peroxisome] + hepoxilin A3 [peroxisome]. (reversible) (No1), encoded by EPHX2.
- hepoxilin A3 → pmet_HMR_1048_REV in the peroxisome. (reversible) (arm), encoded by GPX7 or PRDX6 or GPX8 or GPX4 or GPX2 or GPX6 or GPX3 or GPX5 or GPX1.
- 4.1459e-07 prot_Q96SL4 [extracellular] + pmet_HMR_1048_REV [peroxisome] → 12(S)-HPETE [peroxisome]. (reversible) (No1), encoded by GPX7.
- 1.3275e-08 prot_P30041 [extracellular] + pmet_HMR_1048_REV [peroxisome] → 12(S)-HPETE [peroxisome]. (reversible) (No2), encoded by PRDX6.
- 4.1459e-07 prot_Q8TED1 [extracellular] + pmet_HMR_1048_REV [peroxisome] → 12(S)-HPETE [peroxisome]. (reversible) (No3), encoded by GPX8.
- 3.0525e-06 prot_P36969 [extracellular] + pmet_HMR_1048_REV [peroxisome] → 12(S)-HPETE [peroxisome]. (reversible) (No4), encoded by GPX4.
- 4.1459e-07 prot_P18283 [extracellular] + pmet_HMR_1048_REV [peroxisome] → 12(S)-HPETE [peroxisome]. (reversible) (No5), encoded by GPX2.
- 4.1459e-07 prot_P59796 [extracellular] + pmet_HMR_1048_REV [peroxisome] → 12(S)-HPETE [peroxisome]. (reversible) (No6), encoded by GPX6.
- 4.1459e-07 prot_P22352 [extracellular] + pmet_HMR_1048_REV [peroxisome] → 12(S)-HPETE [peroxisome]. (reversible) (No7), encoded by GPX3.
- 4.1459e-07 prot_O75715 [extracellular] + pmet_HMR_1048_REV [peroxisome] → 12(S)-HPETE [peroxisome]. (reversible) (No8), encoded by GPX5.
- 4.1459e-07 prot_P07203 [extracellular] + pmet_HMR_1048_REV [peroxisome] → 12(S)-HPETE [peroxisome]. (reversible) (No9), encoded by GPX1.
- 0.00020745 prot_P07099 [extracellular] + pmet_HMR_1058_REV [peroxisome] → H2O [peroxisome] + hepoxilin A3 [peroxisome]. (reversible) (No2), encoded by EPHX1.
- 0.00020745 prot_P07099 [extracellular] + pmet_HMR_1058 [peroxisome] → trioxilin A3 [peroxisome]. (No2), encoded by EPHX1.
- 2.8935e-08 prot_Q9H4Y5 [extracellular] + pmet_HMR_1054_REV [peroxisome] → GSH [peroxisome] + hepoxilin A3 [peroxisome]. (reversible) (No2), encoded by GSTO2.
- 2.8935e-08 prot_P09211 [extracellular] + pmet_HMR_1054_REV [peroxisome] → GSH [peroxisome] + hepoxilin A3 [peroxisome]. (reversible) (No3), encoded by GSTP1.
- 2.8935e-08 prot_Q99735 [extracellular] + pmet_HMR_1054_REV [peroxisome] → GSH [peroxisome] + hepoxilin A3 [peroxisome]. (reversible) (No4), encoded by MGST2.
- 2.8935e-08 prot_O43708 [extracellular] + pmet_HMR_1054_REV [peroxisome] → GSH [peroxisome] + hepoxilin A3 [peroxisome]. (reversible) (No5), encoded by GSTZ1.
- 2.8935e-08 prot_P0CG30 [extracellular] + pmet_HMR_1054_REV [peroxisome] → GSH [peroxisome] + hepoxilin A3 [peroxisome]. (reversible) (No6), encoded by GSTT2B.
- 2.8935e-08 prot_P09488 [extracellular] + pmet_HMR_1054_REV [peroxisome] → GSH [peroxisome] + hepoxilin A3 [peroxisome]. (reversible) (No7), encoded by GSTM1.
- 2.8935e-08 prot_P46439 [extracellular] + pmet_HMR_1054_REV [peroxisome] → GSH [peroxisome] + hepoxilin A3 [peroxisome]. (reversible) (No8), encoded by GSTM5.
- 2.8935e-08 prot_P21266 [extracellular] + pmet_HMR_1054_REV [peroxisome] → GSH [peroxisome] + hepoxilin A3 [peroxisome]. (reversible) (No9), encoded by GSTM3.
- 2.8935e-08 prot_O14880 [extracellular] + pmet_HMR_1054_REV [peroxisome] → GSH [peroxisome] + hepoxilin A3 [peroxisome]. (reversible) (No10), encoded by MGST3.
- 3.7037e-06 prot_O14684 [extracellular] + pmet_HMR_1054_REV [peroxisome] → GSH [peroxisome] + hepoxilin A3 [peroxisome]. (reversible) (No11), encoded by PTGES.
- 2.8935e-08 prot_P78417 [extracellular] + pmet_HMR_1054_REV [peroxisome] → GSH [peroxisome] + hepoxilin A3 [peroxisome]. (reversible) (No12), encoded by GSTO1.
- 2.8935e-08 prot_O60760 [extracellular] + pmet_HMR_1054_REV [peroxisome] → GSH [peroxisome] + hepoxilin A3 [peroxisome]. (reversible) (No13), encoded by HPGDS.
- 2.8935e-08 prot_Q03013 [extracellular] + pmet_HMR_1054_REV [peroxisome] → GSH [peroxisome] + hepoxilin A3 [peroxisome]. (reversible) (No14), encoded by GSTM4.
- 2.8935e-08 prot_O15217 [extracellular] + pmet_HMR_1054_REV [peroxisome] → GSH [peroxisome] + hepoxilin A3 [peroxisome]. (reversible) (No15), encoded by GSTA4.
- 2.8935e-08 prot_Q16772 [extracellular] + pmet_HMR_1054_REV [peroxisome] → GSH [peroxisome] + hepoxilin A3 [peroxisome]. (reversible) (No16), encoded by GSTA3.
- 2.8935e-08 prot_Q7RTV2 [extracellular] + pmet_HMR_1054_REV [peroxisome] → GSH [peroxisome] + hepoxilin A3 [peroxisome]. (reversible) (No17), encoded by GSTA5.
- 2.8935e-08 prot_Q9Y2Q3 [extracellular] + pmet_HMR_1054_REV [peroxisome] → GSH [peroxisome] + hepoxilin A3 [peroxisome]. (reversible) (No18), encoded by GSTK1.
- 2.8935e-08 prot_P28161 [extracellular] + pmet_HMR_1054_REV [peroxisome] → GSH [peroxisome] + hepoxilin A3 [peroxisome]. (reversible) (No19), encoded by GSTM2.
- 2.8935e-08 prot_P08263 [extracellular] + pmet_HMR_1054_REV [peroxisome] → GSH [peroxisome] + hepoxilin A3 [peroxisome]. (reversible) (No20), encoded by GSTA1.
- 2.8935e-08 prot_P09210 [extracellular] + pmet_HMR_1054_REV [peroxisome] → GSH [peroxisome] + hepoxilin A3 [peroxisome]. (reversible) (No21), encoded by GSTA2.
- 2.0276e-07 prot_Q9H4Y5 [extracellular] + pmet_HMR_1054 [peroxisome] → hepoxilin A3-c [peroxisome]. (No2), encoded by GSTO2.
- 2.0276e-07 prot_P09211 [extracellular] + pmet_HMR_1054 [peroxisome] → hepoxilin A3-c [peroxisome]. (No3), encoded by GSTP1.
- 2.0276e-07 prot_Q99735 [extracellular] + pmet_HMR_1054 [peroxisome] → hepoxilin A3-c [peroxisome]. (No4), encoded by MGST2.
- 2.0276e-07 prot_O43708 [extracellular] + pmet_HMR_1054 [peroxisome] → hepoxilin A3-c [peroxisome]. (No5), encoded by GSTZ1.
- 2.0276e-07 prot_P0CG30 [extracellular] + pmet_HMR_1054 [peroxisome] → hepoxilin A3-c [peroxisome]. (No6), encoded by GSTT2B.
- 2.0276e-07 prot_P09488 [extracellular] + pmet_HMR_1054 [peroxisome] → hepoxilin A3-c [peroxisome]. (No7), encoded by GSTM1.
- 2.0276e-07 prot_P46439 [extracellular] + pmet_HMR_1054 [peroxisome] → hepoxilin A3-c [peroxisome]. (No8), encoded by GSTM5.
- 2.0276e-07 prot_P21266 [extracellular] + pmet_HMR_1054 [peroxisome] → hepoxilin A3-c [peroxisome]. (No9), encoded by GSTM3.
- 2.0276e-07 prot_O14880 [extracellular] + pmet_HMR_1054 [peroxisome] → hepoxilin A3-c [peroxisome]. (No10), encoded by MGST3.
- 3.7037e-06 prot_O14684 [extracellular] + pmet_HMR_1054 [peroxisome] → hepoxilin A3-c [peroxisome]. (No11), encoded by PTGES.
- 2.0276e-07 prot_P78417 [extracellular] + pmet_HMR_1054 [peroxisome] → hepoxilin A3-c [peroxisome]. (No12), encoded by GSTO1.
- 2.0276e-07 prot_O60760 [extracellular] + pmet_HMR_1054 [peroxisome] → hepoxilin A3-c [peroxisome]. (No13), encoded by HPGDS.
- 2.0276e-07 prot_Q03013 [extracellular] + pmet_HMR_1054 [peroxisome] → hepoxilin A3-c [peroxisome]. (No14), encoded by GSTM4.
- 2.0276e-07 prot_O15217 [extracellular] + pmet_HMR_1054 [peroxisome] → hepoxilin A3-c [peroxisome]. (No15), encoded by GSTA4.
- 2.0276e-07 prot_Q16772 [extracellular] + pmet_HMR_1054 [peroxisome] → hepoxilin A3-c [peroxisome]. (No16), encoded by GSTA3.
- 2.0276e-07 prot_Q7RTV2 [extracellular] + pmet_HMR_1054 [peroxisome] → hepoxilin A3-c [peroxisome]. (No17), encoded by GSTA5.
- 2.0276e-07 prot_Q9Y2Q3 [extracellular] + pmet_HMR_1054 [peroxisome] → hepoxilin A3-c [peroxisome]. (No18), encoded by GSTK1.
- 2.0276e-07 prot_P28161 [extracellular] + pmet_HMR_1054 [peroxisome] → hepoxilin A3-c [peroxisome]. (No19), encoded by GSTM2.
- 2.0276e-07 prot_P08263 [extracellular] + pmet_HMR_1054 [peroxisome] → hepoxilin A3-c [peroxisome]. (No20), encoded by GSTA1.
- 2.0276e-07 prot_P09210 [extracellular] + pmet_HMR_1054 [peroxisome] → hepoxilin A3-c [peroxisome]. (No21), encoded by GSTA2.
- 1.3275e-08 prot_P30041 [extracellular] + pmet_HMR_1048 [peroxisome] → hepoxilin A3 [peroxisome]. (No2), encoded by PRDX6.
- 4.1459e-07 prot_Q8TED1 [extracellular] + pmet_HMR_1048 [peroxisome] → hepoxilin A3 [peroxisome]. (No3), encoded by GPX8.
- 3.0525e-06 prot_P36969 [extracellular] + pmet_HMR_1048 [peroxisome] → hepoxilin A3 [peroxisome]. (No4), encoded by GPX4.
- 4.1459e-07 prot_P18283 [extracellular] + pmet_HMR_1048 [peroxisome] → hepoxilin A3 [peroxisome]. (No5), encoded by GPX2.
- 4.1459e-07 prot_P59796 [extracellular] + pmet_HMR_1048 [peroxisome] → hepoxilin A3 [peroxisome]. (No6), encoded by GPX6.
- 4.1459e-07 prot_P22352 [extracellular] + pmet_HMR_1048 [peroxisome] → hepoxilin A3 [peroxisome]. (No7), encoded by GPX3.
- 4.1459e-07 prot_O75715 [extracellular] + pmet_HMR_1048 [peroxisome] → hepoxilin A3 [peroxisome]. (No8), encoded by GPX5.
- 4.1459e-07 prot_P07203 [extracellular] + pmet_HMR_1048 [peroxisome] → hepoxilin A3 [peroxisome]. (No9), encoded by GPX1.
- 8.4175e-07 prot_P49753 [extracellular] + pmet_HMR_3015 [peroxisome] → arachidonate [peroxisome] + CoA [peroxisome] + H+ [peroxisome]. (No2), encoded by ACOT2.
- 2.442e-05 prot_P50897 [extracellular] + pmet_HMR_3015 [peroxisome] → arachidonate [peroxisome] + CoA [peroxisome] + H+ [peroxisome]. (No3), encoded by PPT1.
- 8.4175e-07 prot_Q14032 [extracellular] + pmet_HMR_3015 [peroxisome] → arachidonate [peroxisome] + CoA [peroxisome] + H+ [peroxisome]. (No4), encoded by BAAT.
- 8.4175e-07 prot_Q8N9L9 [extracellular] + pmet_HMR_3015 [peroxisome] → arachidonate [peroxisome] + CoA [peroxisome] + H+ [peroxisome]. (No5), encoded by ACOT4.
- 8.4175e-07 prot_Q86TX2 [extracellular] + pmet_HMR_3015 [peroxisome] → arachidonate [peroxisome] + CoA [peroxisome] + H+ [peroxisome]. (No6), encoded by ACOT1.
- 1.5964e-07 prot_Q3I5F7 [extracellular] + pmet_HMR_3015 [peroxisome] → arachidonate [peroxisome] + CoA [peroxisome] + H+ [peroxisome]. (No7), encoded by ACOT6.
- 1.5964e-07 prot_Q9UMR5 [extracellular] + pmet_HMR_3015 [peroxisome] → arachidonate [peroxisome] + CoA [peroxisome] + H+ [peroxisome]. (No8), encoded by PPT2.

Subsystem: Arachidonic acid metabolism